AGORA2 Escherichia coli MP021552 12, a genome-scale metabolic model of Escherichia coli MP021552 12: subsystems with one or two reactions

1. 2-Isopentenyl-diphosphate:ATP delta2-isopentenyltransferase
   ATP + Dimethylallyl diphosphate + H+ <=> Isopentenyladenosine-5-triphosphate + Diphosphate  (cytosol)
   Genes: WP_000764731.1 or ECMP02155212_RS08795
2. 2-Isopentenyl-diphosphate:ADP delta2-isopentenyltransferase
   ADP + Dimethylallyl diphosphate + H+ <=> Isopnetenyladenosine-5-diphosphate + Diphosphate  (cytosol)
   Genes: ECMP02155212_RS08795 or WP_000764731.1
Subsystem: Zeatin biosynthesis

1. 2-Methylbenzaldehyde: NADP+ Oxidoreductase
   2-Methylbenzaldehyde + H2O + NADP+ <=> 2-Methylbenzoic acid + 2 H+ + NADPH  (cytosol)
   Genes: WP_001374986.1
Subsystem: Xylene degradation

1. 3-Hydroxypropionyl-CoA hydro-lyase
   3-hydroxypropanoyl-CoA(4-) <=> H2O + acryloyl-CoA(4-)  (cytosol)
   Genes: (ECMP02155212_RS05425 or ECMP02155212_RS12870) or (WP_001467297.1 or ECMP02155212_RS15490)
Subsystem: Carbon fixation pathways in prokaryotes

1. 2-Aminobut-2-enoate aminohydrolase (spontaneous)
   2-Aminobut-2-enoate + H2O <=> 2-Oxobutanoate + Ammonium  (cytosol)
   Genes: ECMP02155212_RS15120
Subsystem: Glycine, serine and threonine metabolism

1. biuret amidohydrolase
   Biuret + H2O <=> Allophanate + Ammonium  (cytosol)
   Genes: ECMP02155212_RS08340 or WP_000114984.1 or WP_001631738.1 or ECMP02155212_RS04660
2. Biuret amidohydrolase
   Biuret + H2O + H+ <=> CO2 + Ammonium + Urea  (cytosol)
   Genes: ECMP02155212_RS04660 or ECMP02155212_RS08340 or WP_000114984.1 or WP_001631738.1
Subsystem: Atrazine degradation

1. Benzamide diffusion extracellular to periplasm
   Benzamide [extracellular space] <=> Benzamide [periplasm]
Subsystem: Transport, extracellular

1. (3S)-citryl-CoA oxaloacetate-lyase (acetyl-CoA-forming)
   (3S)-Citryl-CoA <=> Acetyl-CoA + H+ + Oxaloacetate  (cytosol)
   Genes: ECMP02155212_RS19145 or WP_000478703.1
Subsystem: C5-branched dibasic acid metabolism

1. 3alpha,7alpha,24-trihydroxy-5beta-cholestanoyl-CoA oxidoreductase (NAD)
   25(S)-trihydroxycoprostanoyl-CoA + NAD+ <=> 3a,7a-Dihydroxy-5b-24-oxocholestanoyl-CoA + H+ + NADH  (cytosol)
   Genes: ECMP02155212_RS12870 or ECMP02155212_RS05425
2. 11-Deoxycorticosterone ketol-isomerase
   11-deoxycorticosterone <=> 20-Hydroxy-3-oxopregn-4-en-21-al  (cytosol)
   Genes: WP_001464601.1 or ECMP02155212_RS10830
Subsystem: Steroid metabolism

1. isochorismatase, EC 3.3.2.1
   H2O + Isochorismate => 2,3-Dihydro-2,3-dihydroxybenzoate + Pyruvate  (cytosol)
   Genes: ECMP02155212_RS22290 or WP_001582447.1
2. 2,3-dihydro-2,3-dihydroxybenzoate dehydrogenase, EC 1.3.1.28
   2,3-Dihydro-2,3-dihydroxybenzoate + NAD+ <=> 2,3-Dihydroxybenzoate + H+ + NADH  (cytosol)
   Genes: ECMP02155212_RS22285
Subsystem: Biosynthesis of siderophore group nonribosomal peptides

1. CDP-4-dehydro-3,6-dideoxy-D-glucose:NAD+ 3-oxydoreductase
   CDP-4-dehydro-3-6-dideoxy-D-glucose + H2O + NAD+ <=> CDP-4-dehydro-6-deoxy-D-glucose + H+ + NADH  (cytosol)
   Genes: WP_000643336.1 or WP_000667031.1
2. CDP-4-dehydro-3,6-dideoxy-D-glucose:NADP+ 3-oxydoreductase
   CDP-4-dehydro-3-6-dideoxy-D-glucose + H2O + NADP+ <=> CDP-4-dehydro-6-deoxy-D-glucose + H+ + NADPH  (cytosol)
   Genes: WP_000667031.1 or WP_000643336.1
Subsystem: Polyketide sugar unit biosynthesis

1. 2,3-Dimethylmalate pyruvate-lyase
   2,3-Dimethylmalate <=> Propionate + Pyruvate  (cytosol)
   Genes: WP_001681231.1
Subsystem: Nicotine degradation

1. (Gibberellin-9),2-oxoglutarate:oxygen oxidoreductase (3beta-hydroxylating)
   2-Oxoglutarate + Gibberellin A9 + O2 <=> CO2 + Gibberellin A4 + Succinate  (cytosol)
   Genes: WP_001425182.1
2. (Gibberellin-20),2-oxoglutarate:oxygen oxidoreductase (3beta-hydroxylating)
   2-Oxoglutarate + Gibberellin 20 + O2 => CO2 + Gibberellin 1 + Succinate  (cytosol)
   Genes: WP_001425182.1
Subsystem: Diterpenoid biosynthesis

1. B-galactosidase (Lactulose)
   H2O + Lactulose => D-Fructose + D-Galactose  (cytosol)
   Genes: 1116135.3.411_12.peg
Subsystem: Heparan sulfate degradation

1. glutamyl-tRNA reductase, EC 1.2.1.70
   L-Glutamyl-tRNA(Glu) + H+ + NADPH => L-Glutamate 1-semialdehyde + NADP+ + tRNA (Glu)  (cytosol)
   Genes: ECMP02155212_RS18285 or WP_001680990.1
2. Glutamyl-tRNA synthetase, EC 6.1.1.17
   ATP + L-glutamate + tRNA (Glu) => AMP + L-Glutamyl-tRNA(Glu) + Diphosphate  (cytosol)
   Genes: ECMP02155212_RS12650
Subsystem: tRNA Charging

1. Beta-Galactosidase, EC 3.2.1.23
   gibberellin A1(1-) + H2O => GA2 + D-Galactose  (cytosol)
   Genes: ECMP02155212_RS23560 or WP_001371963.1
Subsystem: Glycosphingolipid metabolism

1. Glutathione Peroxidase, EC 1.11.1.9
   5(S)-HPETE(1-) + 2 Reduced glutathione => 5(S)-HETE + Oxidized glutathione + H2O  (cytosol)
   Genes: WP_001373751.1 or ECMP02155212_RS16140
Subsystem: Arachidonic acid metabolism

1. Propanoyl Coenzyme A C-Acyltransferase cytosolic
   3a,7a-Dihydroxy-5b-24-oxocholestanoyl-CoA + CoA => chenodeoxycholoyl coenzyme a + Propanoyl-CoA  (cytosol)
   Genes: WP_001680615.1 or ECMP02155212_RS23570
2. Alcohol Dehydrogenase Bile Acid Biosynthesis
   NAD+ + 5beta-cholestane-3alpha,7alpha,26-triol <=> H+ + NADH + 3alpha,7alpha-dihydroxy-5beta-cholestan-26-al  (cytosol)
   Genes: WP_000855625.1 or ECMP02155212_RS06690 or ECMP02155212_RS18115 or ECMP02155212_RS23645 or ECMP02155212_RS03190 or WP_000737352.1 or ECMP02155212_RS17040
Subsystem: Bile acid synthesis

1. [Protein]-L-serine epimerase
   Protein serine <=> [Protein]-D-serine  (cytosol)
   Genes: WP_000201827.1 or ECMP02155212_RS04805
2. ATP:protein-L-histidine N(pi)-phosphotransferase
   ATP + Protein histidine => ADP + H+ + Protein N-pros-phosphohistidine  (cytosol)
   Genes: WP_000095707.1 or ECMP02155212_RS09090 or ECMP02155212_RS13255
Subsystem: Histone phosphorylation

1. cis-2-Methyl-5-isopropylhexa-2,5-dienal dehydrogenase
   cis-2-Methyl-5-isopropylhexa-2,5-dienal + H2O + NAD+ <=> cis-2-Methyl-5-isopropylhexa-2,5-dienoic acid + 2 H+ + NADH  (cytosol)
   Genes: WP_001374335.1 or WP_001681646.1 or ECMP02155212_RS07600
2. trans-2-Methyl-5-isopropylhexa-2,5-dienal dehydrogenase
   H2O + NAD+ + trans-2-Methyl-5-isopropylhexa-2,5-dienal <=> 2 H+ + NADH + trans-2-Methyl-5-isopropylhexa-2,5-dienoic acid  (cytosol)
   Genes: ECMP02155212_RS07600 or WP_001681646.1 or WP_001374335.1
Subsystem: Limonene and pinene degradation

1. Spore photoproduct lyase (EC 4.1.99.-)
   2-Methylnaphthalene + Fumarate => Naphthyl-2-methyl-succinic acid  (cytosol)
   Genes: WP_001076997.1
2. Acetyl-CoA:acetoacetyl-CoA transferase, alpha subunit (EC 2.8.3.8), EC 2.8.3.-
   Naphthyl-2-methyl-succinic acid + Succinyl-CoA <=> Naphthyl-2-methyl-succinyl-CoA + Succinate  (cytosol)
   Genes: (ECMP02155212_RS16230 or ECMP02155212_RS13630) and (ECMP02155212_RS16230 or ECMP02155212_RS13625)
Subsystem: Naphthalene degradation

1. Ornithine racemase
   Ornithine <=> D-ornithinium(1+)  (cytosol)
   Genes: ECMP02155212_RS12870 or ECMP02155212_RS05425
Subsystem: D-Arginine and D-ornithine metabolism

1. (Z)-phenylacetaldehyde-oxime hydro-lyase
   (Z)-Phenylacetaldehyde oxime <=> Benzyl cyanide + H2O  (cytosol)
   Genes: WP_001678669.1 or ECMP02155212_RS18385 or ECMP02155212_RS04290
Subsystem: Cyanoamino acid metabolism

1. (R)-Pantetheine Amidohydrolase, EC 3.5.1.92
   H2O + pantetheine => cysteaminium + (R)-Pantothenate  (cytosol)
   Genes: WP_000368506.1 or ECMP02155212_RS15985
2. ATP:Pantothenate 4-Phosphotransferase, EC 2.7.1.33
   N-[(R)-pantothenoyl]-L-cysteinate + ATP <=> N-((R)-4-Phosphopantothenoyl)-L-cysteine + ADP + H+  (cytosol)
   Genes: ECMP02155212_RS24545
Subsystem: CoA catabolism

1. Inorganic Diphosphatase, EC 3.6.1.1
   H2O + Diphosphate => H+ + 2 phosphate  (cytosol)
   Genes: ECMP02155212_RS03360 or WP_000055072.1
Subsystem: Oxidative phosphorylation

1. RE1944, EC 2.3.1.65
   ATP + Lipoate <=> lipoyl-AMP(1-) + Diphosphate  (cytosol)
   Genes: ECMP02155212_RS02755 or ECMP02155212_RS02750
Subsystem: Lipoate metabolism

1. Sedoheptulose 1,7-bisphosphate 1-phosphohydrolase
   H2O + Sedoheptulose 1,7-bisphosphate => phosphate + Sedoheptulose 7-phosphate  (cytosol)
   Genes: ECMP02155212_RS14585
Subsystem: Carbon fixation in photosynthetic organisms

1. S-Adenosyl-L-methionine:unsaturated-phospholipid methyltransferase
   S-Adenosyl-L-methionine + Phospholipid olefinic fatty acid <=> S-Adenosyl-L-homocysteine + H+ + Phospholipid methylene fatty acid  (cytosol)
   Genes: ECMP02155212_RS05485
Subsystem: Isoquinoline alkaloid biosynthesis

1. Se-Adenosylselenohomocysteine Hydrolase, EC 3.3.1.1
   H2O + Se-Adenosylselenohomocysteine => Adenosine + Selenohomocysteine  (cytosol)
   Genes: WP_001582447.1
2. Selenophosphate Synthase, EC 2.7.9.3
   ATP + H2O + Selenide => AMP + phosphate + Selenophosphate  (cytosol)
   Genes: ECMP02155212_RS15885 or (WP_000371934.1 or WP_001297658.1)
Subsystem: Selenoamino acid metabolism